Fatty acid synthesis in an organism or community that the file does not name
Subsystem of SRR9220241.asm1 (Gibbons-Lab/2021_microbiome_course_data), a genome-scale metabolic model of an organism or community that the file does not name. It holds 4 reactions and 1 gene.
The model file names no subsystems; reactions are grouped by the subsystem or pathway that their identifiers have in BiGG, VMH, KEGG or MetaCyc, so a group may be only a fragment of its pathway.

reaction | equation | compartment | EC | gene rule | PMID
FASC141ACP: Fatty acid biosynthesis (n-C14:1) | Dodecanoyl-ACP (n-C12:0ACP) + 2 H+ + Malonyl-[acyl-carrier protein] + NADPH → Acyl carrier protein + CO2 + H2O + NADP+ + Cis-tetradec-7-enoyl-[acyl-carrier protein] (n-C14:1) | cytosol | - | - | -
KAS13: B-ketoacyl synthetase (octadecanoate) | Acetyl-CoA + 23 H+ + 8 Malonyl CoA + 16 NADPH → 8 CO2 + 9 CoA + 7 H2O + 16 NADP+ + Octadecanoate (n-C18:0) | cytosol | 2.3.1.41 | k141_0_317 | -
KAS17: B-ketoacyl synthetase (n-C18:1) | Acetyl-CoA + 22 H+ + 8 Malonyl CoA + 15 NADPH → 8 CO2 + 9 CoA + 7 H2O + 15 NADP+ + Octadecenoate (n-C18:1) | cytosol | - | k141_0_317 | -
KAS7: B-ketoacyl synthetase (n-C16:1) | Acetyl-CoA + 19 H+ + 7 Malonyl CoA + 13 NADPH → 7 CO2 + 8 CoA + 6 H2O + Hexadecenoate (n-C16:1) + 13 NADP+ | cytosol | - | k141_0_317 | -